Cholesterol biosynthesis 1 (Bloch pathway) in an organism or community that the file does not name
Subsystem of HepG2 (SysBioChalmers/EnzymeConstrained_humanModels), a genome-scale metabolic model of an organism or community that the file does not name. It holds 27 reactions and 20 genes.

1. HMR_1440, EC 1.1.1.34
   2 H+ + HMG-CoA + 2 NADPH => (R)-mevalonate + CoA + 2 NADP+  (cytosol)
   Genes: HMGCR

2. HMR_1445, EC 2.7.1.36
   (R)-mevalonate + ATP => (R)-5-phosphomevalonate + ADP  (cytosol)
   Genes: MVK

3. HMR_1448, EC 2.7.4.2
   (R)-5-diphosphomevalonate + ADP <=> (R)-5-phosphomevalonate + ATP  (cytosol)
   Genes: PMVK

4. HMR_1454, EC 5.3.3.2
   isopentenyl-pPP => dimethylallyl-PP  (cytosol)
   Genes: IDI1 or IDI2

5. Farnesyl-Diphosphate:Farnesyl-Diphosphate Farnesyltransferase (HMR_1465), EC 2.5.1.21
   PPi + presqualene-PP <=> 2 farnesyl-PP  (cytosol)
   Genes: FDFT1

6. Presqualene-Diphosphate Diphosphate-Lyase (Reducing, Squalene-Forming) (HMR_1467), EC 2.5.1.21
   H+ + NADPH + presqualene-PP => NADP+ + PPi + squalene  (cytosol)
   Genes: FDFT1

7. HMR_1470, EC 1.14.13.132
   H+ + NADPH + O2 + squalene => H2O + NADP+ + squalene 2,3-oxide  (cytosol)
   Genes: SQLE

8. HMR_1473, EC 5.4.99.7
   squalene 2,3-oxide => lanosterol  (cytosol)
   Genes: LSS

9. Sterol 14Alpha-Demethylase (HMR_1477), EC 1.14.13.70
   H+ + lanosterol + NADPH + O2 => 4,4-dimethyl-14alpha-hydroxymethyl-5alpha-cholesta-8,24-dien-3beta-ol + H2O + NADP+  (cytosol)
   Genes: CYP51A1

10. Sterol 14Alpha-Demethylase (HMR_1478), EC 1.14.13.70
   4,4-dimethyl-14alpha-hydroxymethyl-5alpha-cholesta-8,24-dien-3beta-ol + H+ + NADPH + O2 => 4,4-dimethyl-14alpha-formyl-5alpha-cholesta-8,24-dien-3beta-ol + 2 H2O + NADP+  (cytosol)
   Genes: CYP51A1

11. Sterol 14Alpha-Demethylase (HMR_1479), EC 1.14.13.70
   4,4-dimethyl-14alpha-formyl-5alpha-cholesta-8,24-dien-3beta-ol + H+ + NADPH + O2 => 4,4-dimethyl-5alpha-cholesta-8,14,24-trien-3beta-ol + formate + H2O + NADP+  (cytosol)
   Genes: CYP51A1

12. HMR_1484, EC 1.3.1.70
   4,4-dimethyl-5alpha-cholesta-8,14,24-trien-3beta-ol + H+ + NADPH => 14-demethyllanosterol + NADP+  (cytosol)
   Genes: LBR or TM7SF2

13. Methylsterol Monooxygenase (HMR_1490), EC 1.14.13.72
   14-demethyllanosterol + H+ + NADPH + O2 => 4alpha-hydroxymethyl-4beta-methyl-5alpha-cholesta-8,24-dien-3beta-ol + H2O + NADP+  (cytosol)
   Genes: MSMO1 or FAXDC2

14. Methylsterol Monooxygenase (HMR_1493), EC 1.14.13.72
   4alpha-hydroxymethyl-4beta-methyl-5alpha-cholesta-8,24-dien-3beta-ol + H+ + NADPH + O2 => 4alpha-formyl-4beta-methyl-5alpha-cholesta-8,24-dien-3beta-ol + 2 H2O + NADP+  (cytosol)
   Genes: MSMO1 or FAXDC2

15. Methylsterol Monooxygenase (HMR_1494), EC 1.14.13.72
   4alpha-formyl-4beta-methyl-5alpha-cholesta-8,24-dien-3beta-ol + H+ + NADPH + O2 => 4alpha-carboxy-4beta-methyl-5alpha-cholesta-8,24-dien-3beta-ol + H2O + NADP+  (cytosol)
   Genes: MSMO1 or FAXDC2

16. 3Beta-Hydroxysteroid-4Alpha-Carboxylate 3-Dehydrogenase (Decarboxylating) (HMR_1495), EC 1.1.1.170
   4alpha-carboxy-4beta-methyl-5alpha-cholesta-8,24-dien-3beta-ol + NADP+ => 3-keto-4-methylzymosterol + CO2 + H+ + NADPH  (cytosol)
   Genes: NSDHL or MAGEA2B

17. 3Beta-Hydroxysteroid 3-Dehydrogenase (HMR_1500), EC 1.1.1.270
   3-keto-4-methylzymosterol + 3 H+ + NADP+ <=> 4alpha-methylzymosterol + NADPH  (cytosol)
   Genes: HSD17B7

18. Methylsterol Monooxygenase (HMR_1502), EC 1.14.13.72
   4alpha-methylzymosterol + H+ + NADPH + O2 => 4alpha-hydroxymethyl-5alpha-cholesta-8,24-dien-3beta-ol + H2O + NADP+  (cytosol)
   Genes: MSMO1 or FAXDC2

19. Methylsterol Monooxygenase (HMR_1503), EC 1.14.13.72
   4alpha-hydroxymethyl-5alpha-cholesta-8,24-dien-3beta-ol + H+ + NADPH + O2 => 4alpha-formyl-5alpha-cholesta-8,24-dien-3beta-ol + 2 H2O + NADP+  (cytosol)
   Genes: MSMO1 or FAXDC2

20. Methylsterol Monooxygenase (HMR_1504), EC 1.14.13.72
   4alpha-formyl-5alpha-cholesta-8,24-dien-3beta-ol + H+ + NADPH + O2 => 4alpha-carboxy-5alpha-cholesta-8,24-dien-3beta-ol + H2O + NADP+  (cytosol)
   Genes: MSMO1 or FAXDC2

21. 3Beta-Hydroxysteroid-4Alpha-Carboxylate 3-Dehydrogenase (Decarboxylating) (HMR_1505), EC 1.1.1.170
   4alpha-carboxy-5alpha-cholesta-8,24-dien-3beta-ol + NADP+ => 5alpha-cholesta-8,24-dien-3-one + CO2 + H+ + NADPH  (cytosol)
   Genes: NSDHL

22. 3Beta-Hydroxysteroid 3-Dehydrogenase (HMR_1509), EC 1.1.1.270
   5alpha-cholesta-8,24-dien-3-one + H+ + NADPH => NADP+ + zymosterol  (cytosol)
   Genes: HSD17B7

23. HMR_1512, EC 5.3.3.5
   zymosterol => 5alpha-cholesta-7,24-dien-3beta-ol  (cytosol)
   Genes: EBP

24. HMR 1516 (HMR_1516), EC 1.14.21.6
   5alpha-cholesta-7,24-dien-3beta-ol + H+ + NADPH + O2 => 7-dehydrodesmosterol + 2 H2O + NADP+  (cytosol)
   Genes: SC5D

25. HMR_1519, EC 1.3.1.21
   7-dehydrodesmosterol + H+ + NADPH => desmosterol + NADP+  (cytosol)
   Genes: DHCR7

26. HMR_1526, EC 1.3.1.72
   desmosterol + H+ + NADPH => cholesterol + NADP+  (cytosol)
   Genes: DHCR24

27. HMR_1496, EC 1.1.1.170
   4alpha-carboxy-4beta-methyl-5alpha-cholesta-8,24-dien-3beta-ol + NAD+ => 3-keto-4-methylzymosterol + CO2 + H+ + NADH  (cytosol)
   Genes: NSDHL